One subsystem of AGORA2 Escherichia coli O157 H7 str EC4009, a genome-scale metabolic model of Escherichia coli O157 H7 str EC4009, version 2.01: 6 reactions and 4 genes.

- L-ascorbate-6-phosphate + H2O -> 3-keto-L-gulonate-6-phosphate + H+ in the cytosol. L-ascorbate 6-phosphate lactonase (EC 3.1.1.-), encoded by EC4009_RS0109405.
- D-Galactarate -> 5-Dehydro-4-deoxy-D-glucarate + H2O in the cytosol. galactarate dehydratase (EC 4.2.1.42), encoded by EC4009_RS0105630.
- 5-Dehydro-4-deoxy-D-glucarate -> 2-Hydroxy-3-oxopropanoate + Pyruvate in the cytosol. 5-dehydro-4-deoxyglucarate aldolase (EC 4.1.2.20), encoded by EC4009_RS0105620.
- 2-Hydroxy-3-oxopropanoate + Pyruvate <-> 2-Dehydro-3-deoxy-D-glucarate in the cytosol. 2-dehydro-3-deoxyglucarate aldolase (EC 4.1.2.20), encoded by EC4009_RS0105620.
- D-glucarate(2-) -> 5-Dehydro-4-deoxy-D-glucarate + H2O in the cytosol. glucarate dehydratase (EC 4.2.1.40), encoded by EC4009_RS0112170.
- D-glucarate(2-) -> 2-Dehydro-3-deoxy-D-glucarate + H2O in the cytosol. D-glucarate hydro-lyase (EC 4.2.1.40), encoded by EC4009_RS0112170.

Genes: EC4009_RS0105620, EC4009_RS0109405, EC4009_RS0105630, EC4009_RS0112170

Subsystem: Ascorbate and aldarate metabolism